One subsystem of AGORA2 Escherichia coli KTE144, a genome-scale metabolic model of Escherichia coli KTE144, version 2.01: 34 reactions and 44 genes.

reaction | equation | compartment | EC | gene rule | PMID
3-hydroxycinnamate hydroxylase | 3-hydroxycinnamic acid + H+ + NADH + O2 -> 2,3-dihydroxicinnamic acid + H2O + NAD+ | cytosol | 1.14.13.- | A1YY_RS21540 | -
2,3-dihydroxycinnamate 1,2-dioxygenase | 2,3-dihydroxicinnamic acid + O2 -> H+ + 2-hydroxy-6-ketononatrienedioate | cytosol | 1.13.11.16 | A1YY_RS21535 | -
2-hydroxy-6-ketononotrienedioate hydrolase | H2O + 2-hydroxy-6-ketononatrienedioate -> Fumarate + H+ + 2-Oxopent-4-enoate | cytosol | 3.7.1.14 | A1YY_RS21530 | -
2-oxopent-4-enoate hydratase | H2O + 2-Oxopent-4-enoate -> 4-Hydroxy-2-oxopentanoate | cytosol | 4.2.1.80 | WP_000160712.1 or A1YY_RS21525 | -
4-hydroxy-2-oxopentanoate aldolase | 4-Hydroxy-2-oxopentanoate -> Acetaldehyde + Pyruvate | cytosol | 4.1.3.39 | (WP_001550701.1 or A1YY_RS21515) or (WP_001550701.1 or A1YY_RS21515) | -
3-(3-hydroxy-phenyl)propionate hydroxylase | 3-(3-hydroxy-phenyl)propionate + H+ + NADH + O2 -> 3-(2,3-Dihydroxyphenyl)propanoate + H2O + NAD+ | cytosol | 1.14.13.- | A1YY_RS21540 | -
2,3-dihydroxypheylpropionate 1,2-dioxygenase | 3-(2,3-Dihydroxyphenyl)propanoate + O2 -> H+ + 2-Hydroxy-6-oxonona-2,4-diene-1,9-dioate | cytosol | 1.13.11.16 | A1YY_RS21535 | -
2-hydroxy-6-ketonona-2,4-dienedioic acid hydrolase | H2O + 2-Hydroxy-6-oxonona-2,4-diene-1,9-dioate -> H+ + 2-Oxopent-4-enoate + Succinate | cytosol | 3.7.1.- | A1YY_RS21530 | -
3-deoxy-D-arabino-heptulosonate 7-phosphate synthetase | D-Erythrose 4-phosphate + H2O + Phosphoenolpyruvate -> 2-Dehydro-3-deoxy-D-arabino-heptonate 7-phosphate + phosphate | cytosol | 4.1.2.15 | unknown genes and (A1YY_RS10085 or A1YY_RS19390 or A1YY_RS14680) | -
3-dehydroquinate synthase | 2-Dehydro-3-deoxy-D-arabino-heptonate 7-phosphate -> 3-Dehydroquinate + phosphate | cytosol | 4.2.3.4 | WP_000439850.1 or A1YY_RS06260 | -
3-dehydroquinate dehydratase, irreversible | 3-Dehydroquinate -> 3-Dehydroshikimate + H2O | cytosol | 4.2.1.10 | A1YY_RS14740 | -
shikimate dehydrogenase | 3-Dehydroshikimate + H+ + NADPH <-> NADP+ + Shikimate | cytosol | 1.1.1.25 | A1YY_RS06775 or A1YY_RS14745 or WP_000038461.1 or WP_000451231.1 or WP_000383469.1 | -
shikimate:NAD+ 3-oxidoreductase | NAD+ + Shikimate <-> 3-Dehydroshikimate + H+ + NADH | cytosol | - | WP_000383469.1 | -
shikimate kinase | ATP + Shikimate -> ADP + H+ + Shikimate 5-phosphate | cytosol | 2.7.1.71 | 1182724.3.3327_1.peg | -
3-phosphoshikimate 1-carboxyvinyltransferase | Phosphoenolpyruvate + Shikimate 5-phosphate <-> 5-O-(1-Carboxyvinyl)-3-phosphoshikimate + phosphate | cytosol | 2.5.1.19 | 1182724.3.729.peg | -
chorismate synthase | 5-O-(1-Carboxyvinyl)-3-phosphoshikimate -> chorismate + phosphate | cytosol | 4.2.3.5 | 1182724.3.2217.peg | -
chorismate mutase | chorismate -> Prephenate | cytosol | 5.4.99.5 | 1182724.3.238_10.peg or 1182724.3.2522_10_13.peg or 1182724.3.2523_10_23.peg | -
L-arogenate aminotransferase | L-Arogenate + 2-Oxoglutarate <-> L-glutamate + Prephenate | cytosol | - | A1YY_RS07720 or WP_032158997.1 | -
Phenylalanine Transaminase | 2-Oxoglutarate + L-phenylalanine <-> L-glutamate + keto-phenylpyruvate | cytosol | 2.6.1.1, 2.6.1.42, 2.6.1.5, 2.6.1.57, 2.6.1.58, 2.6.1.9 | 1182724.3.1306_21.peg or 1182724.3.1874_20.peg or 1182724.3.2577_21.peg or 1182724.3.4040_16.peg or 1182724.3.4311_21.peg or 1182724.3.750_21.peg | -
L-arogenate:2-oxoglutarate aminotransferase | L-Arogenate + Oxaloacetate <-> L-aspartate + Prephenate | cytosol | 2.6.1.57 | 1182724.3.1306_21.peg or 1182724.3.1874_20.peg or 1182724.3.2577_21.peg or 1182724.3.4040_16.peg or 1182724.3.4311_21.peg or 1182724.3.750_21.peg | -
prephenate dehydratase | H+ + Prephenate -> CO2 + H2O + keto-phenylpyruvate | cytosol | 4.2.1.51 | 1182724.3.2522_10_13.peg | -
L-quinate:NADP+ 3-oxidoreductase | NADP+ + Quinate <-> 3-Dehydroquinate + H+ + NADPH | cytosol | - | WP_000383469.1 | -
Quinate:NAD+ 5-oxidoreductase | NAD+ + Quinate <-> 3-Dehydroquinate + H+ + NADH | cytosol | - | WP_000383469.1 | -
Melilotate 3-monooxygenase | H+ + Melilotate + NADH + O2 -> 3-(2,3-Dihydroxyphenyl)propanoate + H2O + NAD+ | cytosol | 1.14.13.4 | A1YY_RS21540 | -
L-Phenylalanine Carboxy-Lyase | H+ + L-phenylalanine -> CO2 + 2-phenylethanamine | cytosol | 4.1.1.28, 4.1.1.53 | WP_001005579.1 or A1YY_RS03315 | -
Phenylpropanoate Dioxygenase | H+ + NADH + O2 + Phenylpropanoate -> cis-3-(3-carboxyethyl)-3,5-cyclohexadiene-1,2-diol + NAD+ | cytosol | 1.14.12.19 | A1YY_RS10405 or A1YY_RS10400 or (A1YY_RS10395 and A1YY_RS10385) | -
2,3-dihydroxyphenylpropionate dehydrogenase | cis-3-(3-carboxyethyl)-3,5-cyclohexadiene-1,2-diol + NAD+ -> 3-(2,3-Dihydroxyphenyl)propanoate + H+ + NADH | cytosol | 1.3.1.87 | A1YY_RS10390 | -
L-Phenylalanine ammonia-lyase | L-phenylalanine <-> trans-Cinnamate + Ammonium | cytosol | - | A1YY_RS24075 or WP_001316209.1 | -
Cinnamate dioxygenase | trans-Cinnamate + H+ + NADH + O2 -> cis-3-(3-carboxyethenyl)-3,5-cyclohexadiene-1,2-diol + NAD+ | cytosol | 1.14.12.19, 1.14.12.- | A1YY_RS10405 or A1YY_RS10400 | -
2,3-dihydroxycinnamate dehydrogenase | cis-3-(3-carboxyethenyl)-3,5-cyclohexadiene-1,2-diol + NAD+ -> 2,3-dihydroxicinnamic acid + H+ + NADH | cytosol | 1.3.1.87 | A1YY_RS10390 | -
Phenylacetaldehyde:NAD+ Oxidoreductase Phenylalanine Metabolism Styrene Degradation | H2O + NAD+ + phenylacetaldehyde -> 2 H+ + NADH + phenylacetate | cytosol | 1.2.1.5 | WP_001599815.1 or A1YY_RS16125 | -
Phenylacetate Coenzyme A Ligase | ATP + CoA + phenylacetate -> AMP + phenylacetyl-CoA(4-) + Diphosphate | cytosol | 6.2.1.30 | A1YY_RS16060 | -
predicted multicomponent oxygenase/reductase subunit for phenylacetic acid degradation | H2O + O2 + phenylacetyl-CoA(4-) -> cis-dihydrodiol derivative of phenylacetyl-CoA | cytosol | 1.14.13.149 | - | -
Beta-ketoadipyl-CoA thiolase | CoA + cis-dihydrodiol derivative of phenylacetyl-CoA + H2O -> Acetyl-CoA + 3-hydroxyadipyl-CoA | cytosol | 2.3.1.16 | - | -

Genes: A1YY_RS21540, 1182724.3.238_10.peg, 1182724.3.2522_10_13.peg, 1182724.3.2523_10_23.peg, 1182724.3.2217.peg, A1YY_RS10405, A1YY_RS10400, A1YY_RS10085, A1YY_RS19390, A1YY_RS14680, A1YY_RS10390, A1YY_RS21535, WP_000439850.1, A1YY_RS06260, A1YY_RS14740, A1YY_RS21530, WP_001550701.1, A1YY_RS21515, A1YY_RS07720, WP_032158997.1, 1182724.3.1306_21.peg, 1182724.3.1874_20.peg, 1182724.3.2577_21.peg, 1182724.3.4040_16.peg, 1182724.3.4311_21.peg, 1182724.3.750_21.peg, WP_000160712.1, A1YY_RS21525, A1YY_RS16060, WP_001005579.1, A1YY_RS03315, A1YY_RS10395, A1YY_RS10385, 1182724.3.729.peg, A1YY_RS24075, WP_001316209.1, WP_000383469.1, A1YY_RS06775, A1YY_RS14745, WP_000038461.1, WP_000451231.1, 1182724.3.3327_1.peg, WP_001599815.1, A1YY_RS16125

Subsystem: Phenylalanine metabolism